AGORA2 Enterococcus faecalis T9: Vitamin B6 metabolism
Organism: Enterococcus faecalis T9
3 reactions and 3 genes.

reaction | equation | compartment | EC | gene rule | PMID
4-Hydroxy-L-threonine synthase | Water + O-Phospho-4-hydroxy-L-threonine -> 4-Hydroxy-L-threonine + hydrogenphosphate | cytosol | 4.2.3.1 | WMU_RS14220 | -
Erythronate 4-phosphate (4per) dehydrogenase | 4-Phospho-D-erythronate + Nicotinamide adenine dinucleotide <-> proton + Nicotinamide adenine dinucleotide - reduced + 2-Oxo-3-hydroxy-4-phosphobutanoate | cytosol | 1.1.1.290 | 1169294.3.2709_4.peg | -
Pyridoxal Kinase | ATP + Pyridoxal -> ADP + proton + Pyridoxal 5-phosphate | cytosol | 2.7.1.35 | 1169294.3.1767_12.peg | -